Generated from BioCyc Pathway/Genome Database (bernardnguyen/RetSynth): mannitol biosynthesis
Organism: an organism or community that the file does not name
3 reactions and 1 gene.

1. MANNOSE-6-PHOSPHATE-6-REDUCTASE-RXN-MANNITOL-1P/NADP//CPD-15711/NADPH/PROTON.41., EC 1.1.1.224
   beta-D-mannopyranose 6-phosphate + NADPH + H+ => D-mannitol 1-phosphate + NADP+  (CCO-CYTOSOL)
   Genes: G-7061

2. MANNOSE-6-PHOSPHATE-6-REDUCTASE-RXN-MANNITOL-1P/NADP//MANNOSE-6P/NADPH/PROTON.42., EC 1.1.1.224
   alpha-D-mannopyranose 6-phosphate + NADPH + H+ => D-mannitol 1-phosphate + NADP+  (CCO-CYTOSOL)
   Genes: G-7061

3. D-mannitol-1-phosphate:NADP+ 6-oxidoreductase (MANNOSE-6-PHOSPHATE-6-REDUCTASE-RXN), EC 1.1.1.224
   D-mannopyranose 6-phosphate + NADPH + H+ => NADP+ + D-mannitol 1-phosphate  (CCO-CYTOSOL)
   Genes: G-7061